beta-Alanine metabolism in an organism or community that the file does not name
Subsystem of Automatically generated model for Zebrafish-Skin-dko - Zebrafish-Skin-dko (SimonLammmm/ad-pd-retinoid), a genome-scale metabolic model of an organism or community that the file does not name. It holds 3 reactions.
The model file names no subsystems; reactions are grouped by the subsystem or pathway that their identifiers have in BiGG, VMH, KEGG or MetaCyc, so a group may be only a fragment of its pathway.

1. beta-alanine:2-oxoglutarate aminotransferase [mitochondria], EC 2.6.1.19
   2-Oxoglutarate + Beta-Alanine <-> L-Glutamate + Malonate semialdehyde  (mitochondrial matrix)
   KEGG R00908

2. 3-Oxopropanoate:NADP+ oxidoreductase (decarboxylating, CoA-acetylating) [mitochondria], EC 1.2.1.18
   NADP+ + CoA + Malonate semialdehyde -> NADPH + CO2 + Acetyl-CoA + H+  (mitochondrial matrix)
   KEGG R00706

3. beta-Aminopropion aldehyde:NAD+ oxidoreductase
   H2O + NAD+ + beta-Aminopropion aldehyde -> NADH + 2 H+ + Beta-Alanine  (cytoplasm)